Exopolysaccharide biosynthesis - Enterobacteriaceae bacterium bta3-1
KEGG pathway ebb00543
Organism: Enterobacteriaceae bacterium bta3-1 (Prokaryotes > Bacteria > Enterobacteria > unclassified Enterobacteriaceae)
Genes are placed on KEGG's reference pathway by orthology. The organism may not use every step.
Only part of this genome's gene assignments is listed here.
Class: Metabolism > Glycan biosynthesis and metabolism

## Genes
- F652_3491: serine O-acetyltransferase [K00640; EC 2.3.1.30]
- F652_3552: UDP-GlcNAc:undecaprenyl-phosphate/decaprenyl-phosphate GlcNAc-1-phosphate transferase [K02851; EC 2.7.8.33, 2.7.8.35]
- F652_3562: UDP-N-acetyl-D-mannosaminouronate:lipid I N-acetyl-D-mannosaminouronosyltransferase [K02852; EC 2.4.1.180]
- pgaC (F652_495): poly-beta-1,6-N-acetyl-D-glucosamine synthase [K11936; EC 2.4.1.-]
- F652_3560: dTDP-N-acetylfucosamine:lipid II N-acetylfucosaminyltransferase [K12582; EC 2.4.1.325]
